One subsystem of 2702.177 (emmamglass/bacterialvaginosis_interactions), a genome-scale metabolic model of Gardnerella vaginalis: 3 reactions and 4 genes.
The model file names no subsystems; reactions are grouped by the subsystem or pathway that their identifiers have in BiGG, VMH, KEGG or MetaCyc, so a group may be only a fragment of its pathway.
The model names genes by KEGG entries, such as apv:Apar_0129. These are probably homologs, not this organism's own genes.

reaction | equation | compartment | EC | gene rule | PMID
Transketolase, Putative | D-fructose-6-phosphate + Glyceraldehyde3-phosphate <-> D-Erythrose4-phosphate + D-Xylulose5-phosphate | cytosol | 2.2.1.1 | apv:Apar_0129 or gva:HMPREF0424_0902 | -
Sedoheptulose 1,7-Bisphosphate D-Glyceraldehyde-3-Phosphate-Lyase | Glycerone-phosphate + D-Erythrose4-phosphate <-> Sedoheptulose 1,7-bisphosphate | cytosol | 4.1.2.-, 4.1.2.13 | gva:HMPREF0424_0114 | -
D-fructose-6-phosphate D-erythrose-4-phosphate-lyase (adding phosphate, acetyl-phosphate-forming) | 6-O-phosphonato-beta-D-fructofuranose + Phosphate -> H2O + Acetylphosphate + D-Erythrose4-phosphate | cytosol | 4.1.2.22 | gva:HMPREF0424_0625 | -

Genes: apv:Apar_0129, gva:HMPREF0424_0902, gva:HMPREF0424_0114, gva:HMPREF0424_0625

Subsystem: Carbon fixation in photosynthetic organisms